The Consensus Genome-Scale Metabolic Model of Yeast (hongzhonglu/digital_cell_course): Beta-alanine metabolism
Organism: Saccharomyces cerevisiae S288C
4 reactions and 3 genes.

- 3-aminopropanal + H2O + NAD → beta-alanine + 2 H+ + NADH in the cytoplasm. aldehyde dehydrogenase (3-aminopropanal, NAD) (EC 1.2.1.3), encoded by HFD1 or ALD3 or ALD2. PMID 12586697.
- 2-oxoglutarate + beta-alanine ⇌ L-glutamate + 3-oxopropanoate in the cytoplasm. beta-alanine:2-oxoglutarate aminotransferase (EC 2.6.1.19, 2.6.1.55), no gene assigned. metabolites observed in metabolomics data (PR #156)
- CoA + NAD + 3-oxopropanoate → acetyl-CoA + CO2 + NADH in the cytoplasm. 3-Oxopropanoate:NAD+ oxidoreductase (decarboxylating, CoA-acetylating) (EC 1.2.1.-, 1.2.1.18, 1.2.1.27), no gene assigned. metabolites observed in metabolomics data (PR #156)
- CoA + NADP(+) + 3-oxopropanoate → acetyl-CoA + CO2 + NADPH in the cytoplasm. 3-Oxopropanoate:NADP+ oxidoreductase (decarboxylating, CoA-acetylating) (EC 1.2.1.-, 1.2.1.18), no gene assigned. metabolites observed in metabolomics data (PR #156)